BPE_RA8 (Devlin-Moyer/macaw): 5-nitroanthranilate degradation
Organism: an organism or community that the file does not name
3 reactions and 4 genes.

- 2-oxo-3-(5-oxofuran-2-ylidene)propanoate + H2O => 3-maleylpyruvate + H+ in the system. 2-oxo-3-(5-oxofuran-2-ylidene)propanoate lactonase (EC 3.1.1.91), encoded by BP1256 or BP2713.
- 3-maleylpyruvate => 3-fumarylpyruvate in the system. maleylpyruvate cis-trans isomerase;maleylpyruvate isomerase (EC 5.2.1.4), encoded by BP1238.
- 3-fumarylpyruvate + H2O => fumarate + H+ + pyruvate in the system. 3-fumarylpyruvate hydrolase (EC 3.7.1.20), encoded by BP2532. PMID 2256782.

Genes: BP2532, BP1238, BP1256, BP2713